Epithelial cell signaling in Helicobacter pylori infection - Helicobacter pylori F57
KEGG pathway hex05120
Organism: Helicobacter pylori F57 (Prokaryotes > Bacteria > Campylobacterota > Helicobacter)
Genes are placed on KEGG's reference pathway by orthology. The organism may not use every step.
Class: Human Diseases > Infectious disease: bacterial

[Interactions and regulation (reference wiring, genes placed by orthology)]
  cagA group (cagA, cag1, cag3, cag4, cag5, virB11-2, cagZ, cagY, cagX, cagW, cagV, cagU, cagT, cagS, cagM, cagN, cagL, cagI, cagH, cagG, cagF, cagE, cagD, cagC) activates cagA.
  ureI is linked to the complex of ureC + ureA via Urea.
  Ammonia is linked to the complex of ureC + ureA (relation type not given).
  babA is linked to Lewis b antigen (relation type not given).
  vacA is linked to Cl- (relation type not given).
  omp17 activates Sialyl Lewis x antigen.

[Genes]
  ureC (HPF57_0083): urease subunit alpha [K01428; EC 3.5.1.5]
  ureI (HPF57_0082): urea transporter [K03191]
  virB11-2 (HPF57_0555): cag pathogenicity island protein [K03196; EC 7.4.2.8]
  HPF57_0187: collagenase [K08303; EC 3.4.-.-]
  vacA (HPF57_0902): vacuolating cytotoxin A [K11028]
  cag1 (HPF57_0550): cag pathogenicity island protein [K12086]
  cag3 (HPF57_0552): cag pathogenicity island protein [K12088]
  cag4 (HPF57_0553): cag island protein [K12089]
  cag5 (HPF57_0554): cag pathogenicity island protein [K12090]
  cagZ (HPF57_0556): cag pathogenicity island protein [K12091]
  cagY (HPF57_0557): cag pathogenicity island protein Y VirB10-like protein [K12092]
  cagX (HPF57_0558): cag pathogenicity island protein [K12093]
  cagW (HPF57_0559): cag pathogenicity island protein [K12094]
  cagV (HPF57_0560): cag pathogenicity island protein [K12095]
  cagU (HPF57_0561): cag pathogenicity island protein [K12096]
  cagT (HPF57_0562): cag pathogenicity island protein [K12097]
  cagS (HPF57_0563): cag pathogenicity island protein [K12098]
  cagM (HPF57_0564): cag pathogenicity island protein [K12101]
  cagN (HPF57_0565): cag pathogenicity island protein [K12102]
  cagL (HPF57_0566): cag pathogenicity island protein [K12103]
  cagI (HPF57_0567): cag pathogenicity island protein [K12104]
  cagH (HPF57_0568): cag island protein [K12105]
  cagG (HPF57_0569): cag pathogenicity island protein [K12106]
  cagF (HPF57_0570): cag pathogenicity island protein [K12107]
  cagE (HPF57_0571): DNA transfer protein [K12108; EC 7.4.2.8]
  cagD (HPF57_0572): cag pathogenicity island protein [K12109]
  cagC (HPF57_0573): cag pathogenicity island protein [K12110]
  ureA (HPF57_0084): bifunctional urease subunit gamma/beta [K14048; EC 3.5.1.5]
  cagA (HPF57_0574): cytotoxicity-associated immunodominant antigen [K15842]
  alpA (HPF57_0922): outer membrane protein HopC/AlpA [K15843]
  hopZ (HPF57_0007): outer membrane protein HopZ [K15845]
  hpaA-2 (HPF57_0523): neuraminyllactose-binding hemagglutinin [K15846]
  hpaA (HPF57_0818): neuraminyllactose-binding hemagglutinin [K15846]
  hpaA-3 (HPF57_1003): neuraminyllactose-binding hemagglutinin [K15846]
  babA (HPF57_0908): outer membrane protein BabA [K15847]
  omp17 (HPF57_0745): outer membrane protein SabA [K15848]

[Modules complete in this genome]
  Helicobacter pylori pathogenicity signature, cagA pathogenicity island (M00564)
